Glycerophospholipid metabolism in Pseudomonas putida S16 (part 2 of 2)
Subsystem of AGORA2 Pseudomonas putida S16, a genome-scale metabolic model of Pseudomonas putida S16, version 2.01. It holds 182 reactions and 29 genes.
Reactions are grouped by the subsystem they have in other AGORA2 strains.

- CDP-1,2-dianteisoheptadecanoylglycerol (14-methyl-hexadecanoyl, anteiso-C17) + L-serine → CMP + proton + Phosphatidylserine (14-methyl-hexadecanoyl, anteiso-C17) in the cytoplasm. anteisoheptadecanoyl-CDPdiacylglycerol-serine O-phosphatidyltransferase (EC 2.7.8.8), encoded by PPS_RS23350.
- proton + Phosphatidylserine (14-methyl-hexadecanoyl, anteiso-C17) → Carbon dioxide + Phosphatidylethanolamine (14-methyl-hexadecanoyl, anteiso-C17) in the cytoplasm. anteisoheptadecanoyl-phosphatidylserine decarboxylase (EC 4.1.1.65), encoded by PPS_RS24540.
- Glycerol 3-phosphate + proton + fa1coa,Iso-C14:0 CoA Isotetradecanoyl-CoA → 1-isotetradecanoyl-sn-glycerol 3-phosphate (12-methyl-tridecanoyl, iso-C14) + Coenzyme A in the cytoplasm. isotetradecanoyl-glycerol-3-phosphate O-acyltransferase (EC 2.3.1.15), encoded by PPS_RS05980 or (PPS_RS07960 and PPS_RS01970).
- 1-isotetradecanoyl-sn-glycerol 3-phosphate (12-methyl-tridecanoyl, iso-C14) + fa1coa,Iso-C14:0 CoA Isotetradecanoyl-CoA → Coenzyme A + proton + 1,2-diisotetradecanoyl-sn-glycerol 3-phosphate (12-methyl-tridecanoyl, iso-C14) in the cytoplasm. isotetradecanoyl-1-acylglycerol-3-phosphate O-acyltransferase (EC 2.3.1.51), encoded by PPS_RS22260 or PPS_RS00095 or PPS_RS23225 or PPS_RS07630.
- CTP + proton + 1,2-diisotetradecanoyl-sn-glycerol 3-phosphate (12-methyl-tridecanoyl, iso-C14) → CDP-1,2-diisotetradecanoylglycerol (12-methyl-tridecanoyl, iso-C14) + Diphosphate in the cytoplasm. isotetradecanoyl-phosphatidate cytidylyltransferase (EC 2.7.7.41), encoded by PPS_RS06080 or PPS_RS23230.
- CDP-1,2-diisotetradecanoylglycerol (12-methyl-tridecanoyl, iso-C14) + Glycerol 3-phosphate → CMP + proton + Phosphatidylglycerophosphate (12-methyltridecanoyl, iso-C14) in the cytoplasm. isotetradecanoyl-CDPdiacylglycerolsn-glycerol-3-phosphate 3-phosphatidyltransferase (EC 2.7.8.5), encoded by PPS_RS18135 or PPS_RS23205.
- Water + Phosphatidylglycerophosphate (12-methyltridecanoyl, iso-C14) → Phosphatidylglycerol (12-methyltridecanoyl, iso-C14) + hydrogenphosphate in the cytoplasm. isotetradecanoyl-Phosphatidylglycerophosphate phosphohydrolase (EC 3.1.3.27), encoded by PPS_RS02660.
- CDP-1,2-diisotetradecanoylglycerol (12-methyl-tridecanoyl, iso-C14) + L-serine → CMP + proton + Phosphatidylserine (12-methyl-tridecanoyl, iso-C14) in the cytoplasm. isotetradecanoyl-CDPdiacylglycerol-serine O-phosphatidyltransferase (EC 2.7.8.8), encoded by PPS_RS23350.
- proton + Phosphatidylserine (12-methyl-tridecanoyl, iso-C14) → Carbon dioxide + Phosphatidylethanolamine (12-methyl-tridecanoyl, iso-C14) in the cytoplasm. isotetradecanoyl-phosphatidylserine decarboxylase (EC 4.1.1.65), encoded by PPS_RS24540.
- Glycerol 3-phosphate + proton + fa3coa,Iso-C15:0 CoA Isopentadecanoyl-CoA → 1-isopentadecanoyl-sn-glycerol 3-phosphate (13-methyl-tetradecanoyl, iso-C15) + Coenzyme A in the cytoplasm. isopentadecanoyl-glycerol-3-phosphate O-acyltransferase (EC 2.3.1.15), encoded by PPS_RS05980 or (PPS_RS01970 and PPS_RS07960).
- 1-isopentadecanoyl-sn-glycerol 3-phosphate (13-methyl-tetradecanoyl, iso-C15) + fa3coa,Iso-C15:0 CoA Isopentadecanoyl-CoA → Coenzyme A + proton + 1,2-diisopentadecanoyl-sn-glycerol 3-phosphate (13-methyl-tetradecanoyl, iso-C15) in the cytoplasm. isopentadecanoyl-1-acylglycerol-3-phosphate O-acyltransferase (EC 2.3.1.51), encoded by PPS_RS22260 or PPS_RS23225 or PPS_RS00095 or PPS_RS07630.
- CTP + proton + 1,2-diisopentadecanoyl-sn-glycerol 3-phosphate (13-methyl-tetradecanoyl, iso-C15) → CDP-1,2-diisopentadecanoylglycerol (13-methyl-tetradecanoyl, iso-C15) + Diphosphate in the cytoplasm. isopentadecanoyl-phosphatidate cytidylyltransferase (EC 2.7.7.41), encoded by PPS_RS06080 or PPS_RS23230.
- CDP-1,2-diisopentadecanoylglycerol (13-methyl-tetradecanoyl, iso-C15) + Glycerol 3-phosphate → CMP + proton + Phosphatidylglycerophosphate (13-methyltetradecanoyl, iso-C15) in the cytoplasm. isopentadecanoyl-CDPdiacylglycerolsn-glycerol-3-phosphate 3-phosphatidyltransferase (EC 2.7.8.5), encoded by PPS_RS23205 or PPS_RS18135.
- Water + Phosphatidylglycerophosphate (13-methyltetradecanoyl, iso-C15) → Phosphatidylglycerol (13-methyltetradecanoyl, iso-C15) + hydrogenphosphate in the cytoplasm. isopentadecanoyl-Phosphatidylglycerophosphate phosphohydrolase (EC 3.1.3.27), encoded by PPS_RS02660.
- CDP-1,2-diisopentadecanoylglycerol (13-methyl-tetradecanoyl, iso-C15) + L-serine → CMP + proton + Phosphatidylserine (13-methyl-tetradecanoyl, iso-C15) in the cytoplasm. isopentadecanoyl-CDPdiacylglycerol-serine O-phosphatidyltransferase (EC 2.7.8.8), encoded by PPS_RS23350.
- proton + Phosphatidylserine (13-methyl-tetradecanoyl, iso-C15) → Carbon dioxide + Phosphatidylethanolamine (13-methyl-tetradecanoyl, iso-C15) in the cytoplasm. isopentadecanoyl-phosphatidylserine decarboxylase (EC 4.1.1.65), encoded by PPS_RS24540.
- Glycerol 3-phosphate + proton + fa6coa,Iso-C16:0 CoA Isohexadecanoyl-CoA → 1-isohexadecanoyl-sn-glycerol 3-phosphate (14-methyl-pentadecanoyl, iso-C16) + Coenzyme A in the cytoplasm. isohexadecanoyl-glycerol-3-phosphate O-acyltransferase (EC 2.3.1.15), encoded by PPS_RS05980 or (PPS_RS07960 and PPS_RS01970).
- 1-isohexadecanoyl-sn-glycerol 3-phosphate (14-methyl-pentadecanoyl, iso-C16) + fa6coa,Iso-C16:0 CoA Isohexadecanoyl-CoA → Coenzyme A + proton + 1,2-diisohexadecanoyl-sn-glycerol 3-phosphate (14-methyl-pentadecanoyl, iso-C16) in the cytoplasm. isohexadecanoyl-1-acylglycerol-3-phosphate O-acyltransferase (EC 2.3.1.51), encoded by PPS_RS22260 or PPS_RS07630 or PPS_RS23225 or PPS_RS00095.
- CTP + proton + 1,2-diisohexadecanoyl-sn-glycerol 3-phosphate (14-methyl-pentadecanoyl, iso-C16) → CDP-1,2-diisohexadecanoylglycerol (14-methyl-pentadecanoyl, iso-C16) + Diphosphate in the cytoplasm. isohexadecanoyl-phosphatidate cytidylyltransferase (EC 2.7.7.41), encoded by PPS_RS23230 or PPS_RS06080.
- CDP-1,2-diisohexadecanoylglycerol (14-methyl-pentadecanoyl, iso-C16) + Glycerol 3-phosphate → CMP + proton + Phosphatidylglycerophosphate (14-methylpentadecanoyl, iso-C16) in the cytoplasm. isohexadecanoyl-CDPdiacylglycerolsn-glycerol-3-phosphate 3-phosphatidyltransferase (EC 2.7.8.5), encoded by PPS_RS23205 or PPS_RS18135.
- Water + Phosphatidylglycerophosphate (14-methylpentadecanoyl, iso-C16) → Phosphatidylglycerol (14-methylpentadecanoyl, iso-C16) + hydrogenphosphate in the cytoplasm. isohexadecanoyl-Phosphatidylglycerophosphate phosphohydrolase (EC 3.1.3.27), encoded by PPS_RS02660.
- CDP-1,2-diisohexadecanoylglycerol (14-methyl-pentadecanoyl, iso-C16) + L-serine → CMP + proton + Phosphatidylserine (14-methyl-pentadecanoyl, iso-C16) in the cytoplasm. isohexadecanoyl-CDPdiacylglycerol-serine O-phosphatidyltransferase (EC 2.7.8.8), encoded by PPS_RS23350.
- proton + Phosphatidylserine (14-methyl-pentadecanoyl, iso-C16) → Carbon dioxide + Phosphatidylethanolamine (14-methyl-pentadecanoyl, iso-C16) in the cytoplasm. isohexadecanoyl-phosphatidylserine decarboxylase (EC 4.1.1.65), encoded by PPS_RS24540.
- Glycerol 3-phosphate + fa11coa, Iso-C17:0 CoA Isoheptadecanoyl-CoA → 1-isoheptadecanoyl-sn-glycerol 3-phosphate (15-methyl-hexadecanoyl, iso-C17) + Coenzyme A in the cytoplasm. isoheptadecanoyl-glycerol-3-phosphate O-acyltransferase (EC 2.3.1.15), encoded by PPS_RS05980 or (PPS_RS07960 and PPS_RS01970).
- 1-isoheptadecanoyl-sn-glycerol 3-phosphate (15-methyl-hexadecanoyl, iso-C17) + fa11coa, Iso-C17:0 CoA Isoheptadecanoyl-CoA → Coenzyme A + 1,2-diisoheptadecanoyl-sn-glycerol 3-phosphate (15-methyl-hexadecanoyl, iso-C17) in the cytoplasm. isoheptadecanoyl-1-acylglycerol-3-phosphate O-acyltransferase (EC 2.3.1.51), encoded by PPS_RS22260 or PPS_RS23225 or PPS_RS00095 or PPS_RS07630.
- CTP + proton + 1,2-diisoheptadecanoyl-sn-glycerol 3-phosphate (15-methyl-hexadecanoyl, iso-C17) → CDP-1,2-diisoheptadecanoylglycerol (15-methyl-hexadecanoyl, iso-C17) + Diphosphate in the cytoplasm. isoheptadecanoyl-phosphatidate cytidylyltransferase (EC 2.7.7.41), encoded by PPS_RS23230 or PPS_RS06080.
- CDP-1,2-diisoheptadecanoylglycerol (15-methyl-hexadecanoyl, iso-C17) + Glycerol 3-phosphate → CMP + proton + Phosphatidylglycerophosphate (15-methyl-hexadecanoyl, iso-C17) in the cytoplasm. isoheptadecanoyl-CDPdiacylglycerolsn-glycerol-3-phosphate 3-phosphatidyltransferase (EC 2.7.8.5), encoded by PPS_RS18135 or PPS_RS23205.
- Water + Phosphatidylglycerophosphate (15-methyl-hexadecanoyl, iso-C17) → Phosphatidylglycerol (15-methyl-hexadecanoyl, iso-C17) + hydrogenphosphate in the cytoplasm. isoheptadecanoyl-Phosphatidylglycerophosphate phosphohydrolase (EC 3.1.3.27), encoded by PPS_RS02660.
- CDP-1,2-diisoheptadecanoylglycerol (15-methyl-hexadecanoyl, iso-C17) + L-serine → CMP + proton + Phosphatidylserine (15-methyl-hexadecanoyl, iso-C17) in the cytoplasm. isoheptadecanoyl-CDPdiacylglycerol-serine O-phosphatidyltransferase (EC 2.7.8.8), encoded by PPS_RS23350.
- proton + Phosphatidylserine (15-methyl-hexadecanoyl, iso-C17) → Carbon dioxide + Phosphatidylethanolamine (15-methyl-hexadecanoyl, iso-C17) in the cytoplasm. isoheptadecanoyl-phosphatidylserine decarboxylase (EC 4.1.1.65), encoded by PPS_RS24540.
- Glycerol 3-phosphate + Nicotinamide adenine dinucleotide ⇌ Dihydroxyacetone phosphate + proton + Nicotinamide adenine dinucleotide - reduced in the cytoplasm. Glycerol-3-Phosphate Dehydrogenase (NAD) (EC 1.1.1.94), encoded by PPS_RS18505.
- Glycerol 3-phosphate + Nicotinamide adenine dinucleotide phosphate → Dihydroxyacetone phosphate + proton + Nicotinamide adenine dinucleotide phosphate - reduced in the cytoplasm. glycerol-3-phosphate dehydrogenase (NADP) (EC 1.1.1.94), encoded by PPS_RS18505.
- Glycerol 3-phosphate + Ubiquinone-8 → Dihydroxyacetone phosphate + Ubiquinol-8 in the cytoplasm. glycerol-3-phosphate dehydrogenase (ubiquinone-8) (EC 1.1.99.5), encoded by PPS_RS21645.
- Glycerol 3-phosphate + Menaquinone 8 → Dihydroxyacetone phosphate + Menaquinol 8 in the cytoplasm. glycerol-3-phosphate dehydrogenase (menaquinone-8) (EC 1.1.99.5), encoded by PPS_RS21645.
- 2-Demethylmenaquinone 8 + Glycerol 3-phosphate → 2-Demethylmenaquinol 8 + Dihydroxyacetone phosphate in the cytoplasm. glycerol-3-phosphate dehydrogenase (demethylmenaquinone-8) (EC 1.1.99.5), encoded by PPS_RS21645.
- Flavin adenine dinucleotide oxidized + Glycerol 3-phosphate → Dihydroxyacetone phosphate + Flavin adenine dinucleotide reduced in the cytoplasm. glycerol 3 phosphate dehydrogenase FAD irreversible, encoded by PPS_RS21645.
- CDP-1,2-ditetradecanoylglycerol + L-serine → CMP + proton + phosphatidylserine (ditetradecanoyl, n-C14:0) in the cytoplasm. Phosphatidylserine syntase (n-C14:0) (EC 2.7.8.8), encoded by PPS_RS23350.
- proton + phosphatidylserine (ditetradecanoyl, n-C14:0) → Carbon dioxide + phosphatidylethanolamine (ditetradecanoyl, n-C14:0) in the cytoplasm. Phosphatidylserine decarboxylase (n-C14:0) (EC 4.1.1.65), encoded by PPS_RS24540.
- ATP + Coenzyme A + Pimelate → AMP + Pimeloyl-CoA + Diphosphate in the cytoplasm. 6-carboxyhexanoate-CoA ligase (EC 6.2.1.14), no gene assigned.
- 1,2-Diacyl-sn-glycerol (didodecanoyl, n-C12:0) + ATP → ADP + proton + 1,2-didodecanoyl-sn-glycerol 3-phosphate in the cytoplasm. diacylglycerol kinase (n-C12:0) (EC 2.7.1.107), encoded by PPS_RS06615.
- 1,2-Diacyl-sn-glycerol (ditetradecanoyl, n-C14:0) + ATP → ADP + proton + 1,2-ditetradecanoyl-sn-glycerol 3-phosphate in the cytoplasm. diacylglycerol kinase (n-C14:0) (EC 2.7.1.107), encoded by PPS_RS06615.
- 1,2-Diacyl-sn-glycerol (ditetradec-7-enoyl, n-C14:1) + ATP → ADP + proton + 1,2-ditetradec-7-enoyl-sn-glycerol 3-phosphate in the cytoplasm. diacylglycerol kinase (n-C14:1) (EC 2.7.1.107), encoded by PPS_RS06615.
- 1,2-Diacyl-sn-glycerol (dihexadecanoyl, n-C16:0) + ATP → ADP + proton + 1,2-dihexadecanoyl-sn-glycerol 3-phosphate in the cytoplasm. diacylglycerol kinase (n-C16:0) (EC 2.7.1.107), encoded by PPS_RS06615.
- 1,2-Diacyl-sn-glycerol (dihexadec-9-enoyl, n-C16:1) + ATP → ADP + proton + 1,2-dihexadec-9-enoyl-sn-glycerol 3-phosphate in the cytoplasm. diacylglycerol kinase (n-C16:1) (EC 2.7.1.107), encoded by PPS_RS06615.
- 1,2-Diacyl-sn-glycerol (dioctadecanoyl, n-C18:0) + ATP → ADP + proton + 1,2-dioctadecanoyl-sn-glycerol 3-phosphate in the cytoplasm. diacylglycerol kinase (n-C18:0) (EC 2.7.1.107), encoded by PPS_RS06615.
- 1,2-Diacyl-sn-glycerol (dioctadec-11-enoyl, n-C18:1) + ATP → ADP + proton + 1,2-dioctadec-11-enoyl-sn-glycerol 3-phosphate in the cytoplasm. diacylglycerol kinase (n-C18:1) (EC 2.7.1.107), encoded by PPS_RS06615.
- sn-Glycero-3-phosphocholine + Water → Choline + Glycerol 3-phosphate + proton in the cytoplasm. Glycerophosphodiester Phosphodiesterase (Glycerophosphocholine) (EC 3.1.4.2, 3.1.4.46), encoded by PPS_RS08905.
- 1,2-Dianteisoheptadecanoyl-sn-glycerol + ATP → ADP + proton + 1,2-dianteisoheptadecanoyl-sn-glycerol 3-phosphate (14-methyl-hexadecanoyl, anteiso-C17) in the cytoplasm. anteisoheptadecanoyl-Diacylglycerol kinase (EC 2.7.1.107), encoded by PPS_RS06615.
- 1,2-Dianteisopentadecanoyl-sn-glycerol + ATP → ADP + proton + 1,2-dianteisopentadecanoyl-sn-glycerol 3-phosphate (12-methyl-tetradecanoyl, anteiso-C15) in the cytoplasm. anteisopentadecanoyl-Diacylglycerol kinase (EC 2.7.1.107), encoded by PPS_RS06615.
- 1,2-Diisoheptadecanoyl-sn-glycerol + ATP → ADP + proton + 1,2-diisoheptadecanoyl-sn-glycerol 3-phosphate (15-methyl-hexadecanoyl, iso-C17) in the cytoplasm. isoheptadecanoyl-Diacylglycerol kinase (EC 2.7.1.107), encoded by PPS_RS06615.
- 1,2-Diisohexadecanoyl-sn-glycerol + ATP → ADP + proton + 1,2-diisohexadecanoyl-sn-glycerol 3-phosphate (14-methyl-pentadecanoyl, iso-C16) in the cytoplasm. isohexadecanoyl-Diacylglycerol kinase (EC 2.7.1.107), encoded by PPS_RS06615.
- 1,2-Diisopentadecanoyl-sn-glycerol + ATP → ADP + proton + 1,2-diisopentadecanoyl-sn-glycerol 3-phosphate (13-methyl-tetradecanoyl, iso-C15) in the cytoplasm. isopentadecanoyl-Diacylglycerol kinase (EC 2.7.1.107), encoded by PPS_RS06615.
- 1,2-Diisotetradecanoyl-sn-glycerol + ATP → ADP + proton + 1,2-diisotetradecanoyl-sn-glycerol 3-phosphate (12-methyl-tridecanoyl, iso-C14) in the cytoplasm. isotetradecanoyl-Diacylglycerol kinase (EC 2.7.1.107), encoded by PPS_RS06615.
- 1-Acyl-sn-glycero-3-phosphoethanolamine (n-C12:0) + Water → laurate + sn-Glycero-3-phosphoethanolamine + proton in the cytoplasm. Lysophospholipase L1 (2-acylglycerophosphoethanolamine, n-C12:0) (EC 3.1.1.5), encoded by PPS_RS20210 or PPS_RS25835.
- sn-Glycero-3-phosphoethanolamine + Water → Ethanolamine + Glycerol 3-phosphate + proton in the cytoplasm. Glycerophosphodiester phosphodiesterase (Glycerophosphoethanolamine) (EC 3.1.4.46), encoded by PPS_RS08905.
- 1-Acyl-sn-glycero-3-phosphoethanolamine (n-C14:0) + Water → sn-Glycero-3-phosphoethanolamine + proton + tetradecanoate (n-C14:0) in the cytoplasm. Lysophospholipase L1 (2-acylglycerophosphoethanolamine, n-C14:0) (EC 3.1.1.5), encoded by PPS_RS20210 or PPS_RS25835.
- 1-Acyl-sn-glycero-3-phosphoethanolamine (n-C14:1) + Water → sn-Glycero-3-phosphoethanolamine + proton + tetradecenoate (n-C14:1) in the cytoplasm. Lysophospholipase L1 (2-acylglycerophosphoethanolamine, n-C14:1) (EC 3.1.1.5), encoded by PPS_RS25835 or PPS_RS20210.
- 1-Acyl-sn-glycero-3-phosphoethanolamine (n-C16:0) + Water → sn-Glycero-3-phosphoethanolamine + proton + Hexadecanoate (n-C16:0) in the cytoplasm. Lysophospholipase L1 (2-acylglycerophosphoethanolamine, n-C16:0) (EC 3.1.1.5), encoded by PPS_RS20210 or PPS_RS25835.
- 1-Acyl-sn-glycero-3-phosphoethanolamine (n-C16:1) + Water → sn-Glycero-3-phosphoethanolamine + proton + Hexadecenoate (n-C16:1) in the cytoplasm. Lysophospholipase L1 (2-acylglycerophosphoethanolamine, n-C16:1) (EC 3.1.1.5), encoded by PPS_RS25835 or PPS_RS20210.
- 1-Acyl-sn-glycero-3-phosphoethanolamine (n-C18:0) + Water → sn-Glycero-3-phosphoethanolamine + proton + octadecanoate (n-C18:0) in the cytoplasm. Lysophospholipase L1 (2-acylglycerophosphoethanolamine, n-C18:0) (EC 3.1.1.5), encoded by PPS_RS20210 or PPS_RS25835.
- 1-Acyl-sn-glycero-3-phosphoethanolamine (n-C18:1) + Water → sn-Glycero-3-phosphoethanolamine + proton + octadecenoate (n-C18:1) in the cytoplasm. Lysophospholipase L1 (2-acylglycerophosphoethanolamine, n-C18:1) (EC 3.1.1.5), encoded by PPS_RS25835 or PPS_RS20210.
- 1-Acyl-sn-glycero-3-phosphoglycerol (n-C12:0) + Water → laurate + Glycerophosphoglycerol + proton in the cytoplasm. Lysophospholipase L1 (2-acylglycerophosphoglycerol, n-C12:0) (EC 3.1.1.5), encoded by PPS_RS20210 or PPS_RS25835.
- Glycerophosphoglycerol + Water → Glycerol 3-phosphate + Glycerol + proton in the cytoplasm. Glycerophosphodiester phosphodiesterase (Glycerophosphoglycerol) (EC 3.1.4.46), encoded by PPS_RS08905.
- 1-Acyl-sn-glycero-3-phosphoglycerol (n-C14:0) + Water → Glycerophosphoglycerol + proton + tetradecanoate (n-C14:0) in the cytoplasm. Lysophospholipase L1 (2-acylglycerophosphoglycerol, n-C14:0) (EC 3.1.1.5), encoded by PPS_RS25835 or PPS_RS20210.
- 1-Acyl-sn-glycero-3-phosphoglycerol (n-C14:1) + Water → Glycerophosphoglycerol + proton + tetradecenoate (n-C14:1) in the cytoplasm. Lysophospholipase L1 (2-acylglycerophosphoglycerol, n-C14:1) (EC 3.1.1.5), encoded by PPS_RS20210 or PPS_RS25835.
- 1-Acyl-sn-glycero-3-phosphoglycerol (n-C16:0) + Water → Glycerophosphoglycerol + proton + Hexadecanoate (n-C16:0) in the cytoplasm. Lysophospholipase L1 (2-acylglycerophosphoglycerol, n-C16:0) (EC 3.1.1.5), encoded by PPS_RS25835 or PPS_RS20210.
- 1-Acyl-sn-glycero-3-phosphoglycerol (n-C16:1) + Water → Glycerophosphoglycerol + proton + Hexadecenoate (n-C16:1) in the cytoplasm. Lysophospholipase L1 (2-acylglycerophosphoglycerol, n-C16:1) (EC 3.1.1.5), encoded by PPS_RS25835 or PPS_RS20210.
- 1-Acyl-sn-glycero-3-phosphoglycerol (n-C18:0) + Water → Glycerophosphoglycerol + proton + octadecanoate (n-C18:0) in the cytoplasm. Lysophospholipase L1 (2-acylglycerophosphoglycerol, n-C18:0) (EC 3.1.1.5), encoded by PPS_RS20210 or PPS_RS25835.
- 1-Acyl-sn-glycero-3-phosphoglycerol (n-C18:1) + Water → Glycerophosphoglycerol + proton + octadecenoate (n-C18:1) in the cytoplasm. Lysophospholipase L1 (2-acylglycerophosphoglycerol, n-C18:1) (EC 3.1.1.5), encoded by PPS_RS25835 or PPS_RS20210.
- 2-dodecanoyl-sn-glycerol 3-phosphate + Water → laurate + Glycerol 3-phosphate + 2 proton in the cytoplasm. Lysophospholipase L2 (2-acylglycerophosphotidate, n-C12:0) (EC 3.1.1.5), encoded by PPS_RS20210 or PPS_RS25835.
- 2-tetradecanoyl-sn-glycerol 3-phosphate + Water → Glycerol 3-phosphate + 2 proton + tetradecanoate (n-C14:0) in the cytoplasm. Lysophospholipase L2 (2-acylglycerophosphotidate, n-C14:0) (EC 3.1.1.5), encoded by PPS_RS20210 or PPS_RS25835.
- 2-tetradec-7-enoyl-sn-glycerol 3-phosphate + Water → Glycerol 3-phosphate + 2 proton + tetradecenoate (n-C14:1) in the cytoplasm. Lysophospholipase L2 (2-acylglycerophosphotidate, n-C14:1) (EC 3.1.1.5), encoded by PPS_RS20210 or PPS_RS25835.
- 2-hexadecanoyl-sn-glycerol 3-phosphate + Water → Glycerol 3-phosphate + 2 proton + Hexadecanoate (n-C16:0) in the cytoplasm. Lysophospholipase L2 (2-acylglycerophosphotidate, n-C16:0) (EC 3.1.1.5), encoded by PPS_RS25835 or PPS_RS20210.
- 2-hexadec-9-enoyl-sn-glycerol 3-phosphate + Water → Glycerol 3-phosphate + 2 proton + Hexadecenoate (n-C16:1) in the cytoplasm. Lysophospholipase L2 (2-acylglycerophosphotidate, n-C16:1) (EC 3.1.1.5), encoded by PPS_RS25835 or PPS_RS20210.
- 2-octadecanoyl-sn-glycerol 3-phosphate + Water → Glycerol 3-phosphate + 2 proton + octadecanoate (n-C18:0) in the cytoplasm. Lysophospholipase L2 (2-acylglycerophosphotidate, n-C18:0) (EC 3.1.1.5), encoded by PPS_RS25835 or PPS_RS20210.
- 2-octadec-11-enoyl-sn-glycerol 3-phosphate + Water → Glycerol 3-phosphate + 2 proton + octadecenoate (n-C18:1) in the cytoplasm. Lysophospholipase L2 (2-acylglycerophosphotidate, n-C18:1) (EC 3.1.1.5), encoded by PPS_RS25835 or PPS_RS20210.
- 2-Acyl-sn-glycero-3-phosphoethanolamine (n-C12:0) + Water → laurate + sn-Glycero-3-phosphoethanolamine + proton in the cytoplasm. Lysophospholipase L2 (2-acylglycerophosphoethanolamine, n-C12:0) (EC 3.1.1.5), encoded by PPS_RS25835 or PPS_RS20210.
- 2-Acyl-sn-glycero-3-phosphoethanolamine (n-C14:0) + Water → sn-Glycero-3-phosphoethanolamine + proton + tetradecanoate (n-C14:0) in the cytoplasm. Lysophospholipase L2 (2-acylglycerophosphoethanolamine, n-C14:0) (EC 3.1.1.5), encoded by PPS_RS20210 or PPS_RS25835.
- 2-Acyl-sn-glycero-3-phosphoethanolamine (n-C14:1) + Water → sn-Glycero-3-phosphoethanolamine + proton + tetradecenoate (n-C14:1) in the cytoplasm. Lysophospholipase L2 (2-acylglycerophosphoethanolamine, n-C14:1) (EC 3.1.1.5), encoded by PPS_RS25835 or PPS_RS20210.
- 2-Acyl-sn-glycero-3-phosphoethanolamine (n-C16:0) + Water → sn-Glycero-3-phosphoethanolamine + proton + Hexadecanoate (n-C16:0) in the cytoplasm. Lysophospholipase L2 (2-acylglycerophosphoethanolamine, n-C16:0) (EC 3.1.1.5), encoded by PPS_RS25835 or PPS_RS20210.
- 2-Acyl-sn-glycero-3-phosphoethanolamine (n-C16:1) + Water → sn-Glycero-3-phosphoethanolamine + proton + Hexadecenoate (n-C16:1) in the cytoplasm. Lysophospholipase L2 (2-acylglycerophosphoethanolamine, n-C16:1) (EC 3.1.1.5), encoded by PPS_RS25835 or PPS_RS20210.
- 2-Acyl-sn-glycero-3-phosphoethanolamine (n-C18:0) + Water → sn-Glycero-3-phosphoethanolamine + proton + octadecanoate (n-C18:0) in the cytoplasm. Lysophospholipase L2 (2-acylglycerophosphoethanolamine, n-C18:0) (EC 3.1.1.5), encoded by PPS_RS25835 or PPS_RS20210.
- 2-Acyl-sn-glycero-3-phosphoethanolamine (n-C18:1) + Water → sn-Glycero-3-phosphoethanolamine + proton + octadecenoate (n-C18:1) in the cytoplasm. Lysophospholipase L2 (2-acylglycerophosphoethanolamine, n-C18:1) (EC 3.1.1.5), encoded by PPS_RS20210 or PPS_RS25835.
- 2-Acyl-sn-glycero-3-phosphoglycerol (n-C12:0) + Water → laurate + Glycerophosphoglycerol + proton in the cytoplasm. Lysophospholipase L2 (2-acylglycerophosphoglycerol, n-C12:0) (EC 3.1.1.5), encoded by PPS_RS25835 or PPS_RS20210.
- 2-Acyl-sn-glycero-3-phosphoglycerol (n-C14:0) + Water → Glycerophosphoglycerol + proton + tetradecanoate (n-C14:0) in the cytoplasm. Lysophospholipase L2 (2-acylglycerophosphoglycerol, n-C14:0) (EC 3.1.1.5), encoded by PPS_RS25835 or PPS_RS20210.
- 2-Acyl-sn-glycero-3-phosphoglycerol (n-C14:1) + Water → Glycerophosphoglycerol + proton + tetradecenoate (n-C14:1) in the cytoplasm. Lysophospholipase L2 (2-acylglycerophosphoglycerol, n-C14:1) (EC 3.1.1.5), encoded by PPS_RS25835 or PPS_RS20210.
- 2-Acyl-sn-glycero-3-phosphoglycerol (n-C16:0) + Water → Glycerophosphoglycerol + proton + Hexadecanoate (n-C16:0) in the cytoplasm. Lysophospholipase L2 (2-acylglycerophosphoglycerol, n-C16:0) (EC 3.1.1.5), encoded by PPS_RS25835 or PPS_RS20210.
- 2-Acyl-sn-glycero-3-phosphoglycerol (n-C16:1) + Water → Glycerophosphoglycerol + proton + Hexadecenoate (n-C16:1) in the cytoplasm. Lysophospholipase L2 (2-acylglycerophosphoglycerol, n-C16:1) (EC 3.1.1.5), encoded by PPS_RS20210 or PPS_RS25835.
- 2-Acyl-sn-glycero-3-phosphoglycerol (n-C18:0) + Water → Glycerophosphoglycerol + proton + octadecanoate (n-C18:0) in the cytoplasm. Lysophospholipase L2 (2-acylglycerophosphoglycerol, n-C18:0) (EC 3.1.1.5), encoded by PPS_RS25835 or PPS_RS20210.
- 2-Acyl-sn-glycero-3-phosphoglycerol (n-C18:1) + Water → Glycerophosphoglycerol + proton + octadecenoate (n-C18:1) in the cytoplasm. Lysophospholipase L2 (2-acylglycerophosphoglycerol, n-C18:1) (EC 3.1.1.5), encoded by PPS_RS20210 or PPS_RS25835.